A KEGG organism pathway
Organism: Azospirillum sp. B510 (Prokaryotes > Bacteria > Alphaproteobacteria > Azospirillum)
Genes are placed on KEGG's reference pathway by orthology. The organism may not use every step.

Reaction sequence 1:
Step 1: L-Glutamate => L-Glutamyl-tRNA(Glu). tRNA(Glu) + L-Glutamate + ATP <=> L-Glutamyl-tRNA(Glu) + Diphosphate + AMP (R05578, EC 6.1.1.17). Catalysed by glutamyl-tRNA synthetase: gltX (AZL_016080), gltX (AZL_022920).
Step 2: L-Glutamyl-tRNA(Glu) => (S)-4-Amino-5-oxopentanoate. L-Glutamyl-tRNA(Glu) + NADPH + H+ <=> (S)-4-Amino-5-oxopentanoate + tRNA(Glu) + NADP+ (R04109, EC 1.2.1.70). Catalysed by glutamyl-tRNA reductase: hemA (AZL_001400).
Step 3: (S)-4-Amino-5-oxopentanoate => 5-Aminolevulinate. 5-Aminolevulinate <=> (S)-4-Amino-5-oxopentanoate (R02272, EC 5.4.3.8). Catalysed by glutamate-1-semialdehyde 2,1-aminomutase: hemL (AZL_a10420).
Step 4: 5-Aminolevulinate => Porphobilinogen. 2 5-Aminolevulinate <=> Porphobilinogen + 2 H2O (R00036, EC 4.2.1.24). Catalysed by porphobilinogen synthase: hemB (AZL_014030).
Step 5: Porphobilinogen => Hydroxymethylbilane. 4 Porphobilinogen + H2O <=> Hydroxymethylbilane + 4 Ammonia (R00084, EC 2.5.1.61). Catalysed by hydroxymethylbilane synthase: hemC (AZL_004040).
Step 6: Hydroxymethylbilane => Uroporphyrinogen III. Hydroxymethylbilane <=> Uroporphyrinogen III + H2O (R03165, EC 4.2.1.75). Catalysed by uroporphyrinogen-III synthase: hemD (AZL_e02930), AZL_004030.
Step 7: Uroporphyrinogen III => Coproporphyrinogen III. Uroporphyrinogen III <=> Coproporphyrinogen III + 4 CO2 (R03197, EC 4.1.1.37). Catalysed by uroporphyrinogen decarboxylase: hemE (AZL_028930).
Step 8: Coproporphyrinogen III => Protoporphyrinogen IX. Coproporphyrinogen III + Oxygen <=> Protoporphyrinogen IX + 2 CO2 + 2 H2O (R03220, EC 1.3.3.3). Catalysed by coproporphyrinogen III oxidase: hemF (AZL_c04870). Alternatively: Coproporphyrinogen III + 2 S-Adenosyl-L-methionine <=> Protoporphyrinogen IX + 2 CO2 + 2 L-Methionine + 2 5'-Deoxyadenosine (R06895, EC 1.3.98.3). Catalysed by oxygen-independent coproporphyrinogen III oxidase: hemZ (AZL_002490).
Step 9: Protoporphyrinogen IX => Protoporphyrin. Protoporphyrinogen IX + 3 Acceptor <=> Protoporphyrin + 3 Reduced acceptor (R12605, EC 1.3.99.-). Catalysed by protoporphyrinogen IX oxidase: AZL_028910, AZL_016920, AZL_a08240.
Step 10: Protoporphyrin => Heme. Protoporphyrin + Fe2+ <=> Heme + 2 H+ (R00310, EC 4.98.1.1). Catalysed by protoporphyrin/coproporphyrin ferrochelatase: hemH (AZL_028920).

Reaction sequence 2:
Step 1: Cob(II)yrinate a,c diamide => Adenosyl cobyrinate a,c diamide. 2 ATP + 2 Cob(II)yrinate a,c diamide + [Reduced NADPH---hemoprotein reductase] <=> 2 Triphosphate + 2 Adenosyl cobyrinate a,c diamide + [Oxidized NADPH---hemoprotein reductase] (R12184, EC 2.5.1.17). Catalysed by cob(I)alamin adenosyltransferase: AZL_e01610; cob(I)alamin adenosyltransferase: btuR (AZL_015920).
Step 2: Adenosyl cobyrinate a,c diamide => Adenosyl cobyrinate hexaamide. Adenosyl cobyrinate a,c diamide + 4 L-Glutamine + 4 ATP + 4 H2O <=> Adenosyl cobyrinate hexaamide + 4 L-Glutamate + 4 Orthophosphate + 4 ADP (R05225, EC 6.3.5.10). Catalysed by adenosylcobyric acid synthase: cbiP (AZL_015910).
Step 3: Adenosyl cobyrinate hexaamide => Adenosyl cobinamide. ATP + Adenosyl cobyrinate hexaamide + (R)-1-Aminopropan-2-ol <=> ADP + Orthophosphate + Adenosyl cobinamide (R07302, EC 6.3.1.10). Catalysed by cobalamin biosynthesis protein CobC: cobC (AZL_013470); adenosylcobinamide-phosphate synthase: cbiB (AZL_013460), AZL_006760.
Step 4: Adenosyl cobinamide => Adenosyl cobinamide phosphate. Adenosyl cobinamide + ATP <=> Adenosyl cobinamide phosphate + ADP (R05221, EC 2.7.1.156). Catalysed by adenosylcobinamide kinase / adenosylcobinamide-phosphate guanylyltransferase: cobU (AZL_015930). Alternatively: Adenosyl cobinamide + GTP <=> Adenosyl cobinamide phosphate + GDP (R06558, EC 2.7.1.156). Catalysed by adenosylcobinamide kinase / adenosylcobinamide-phosphate guanylyltransferase: cobU.
  Alternative to steps 3-4: Adenosyl cobyrinate hexaamide => Adenosyl cobinamide phosphate. Adenosyl cobyrinate hexaamide + D-1-Aminopropan-2-ol O-phosphate + ATP <=> Adenosyl cobinamide phosphate + ADP + Orthophosphate (R06529, EC 6.3.1.10). Catalysed by cobalamin biosynthesis protein CobC: cobC; adenosylcobinamide-phosphate synthase: cbiB, AZL_006760.
Step 5: Adenosyl cobinamide phosphate => Adenosine-GDP-cobinamide. Adenosyl cobinamide phosphate + GTP <=> Adenosine-GDP-cobinamide + Diphosphate (R05222, EC 2.7.7.62). Catalysed by adenosylcobinamide kinase / adenosylcobinamide-phosphate guanylyltransferase: cobU.
Step 6: New starting compound: Dimethylbenzimidazole => N1-(5-Phospho-alpha-D-ribosyl)-5,6-dimethylbenzimidazole. Nicotinate D-ribonucleotide + Dimethylbenzimidazole <=> Nicotinate + N1-(5-Phospho-alpha-D-ribosyl)-5,6-dimethylbenzimidazole + H+ (R04148, EC 2.4.2.21). Catalysed by nicotinate-nucleotide--dimethylbenzimidazole phosphoribosyltransferase: cobT (AZL_005060).
Step 7: N1-(5-Phospho-alpha-D-ribosyl)-5,6-dimethylbenzimidazole => alpha-Ribazole. N1-(5-Phospho-alpha-D-ribosyl)-5,6-dimethylbenzimidazole + H2O <=> alpha-Ribazole + Orthophosphate (R04594, EC 3.1.3.73). Catalysed by alpha-ribazole phosphatase: AZL_024070.
Step 8: Adenosine-GDP-cobinamide + alpha-Ribazole => Cobamide coenzyme. Cobamide coenzyme + GMP <=> Adenosine-GDP-cobinamide + alpha-Ribazole (R05223, EC 2.7.8.26). Catalysed by adenosylcobinamide-GDP ribazoletransferase: AZL_024060.

Reaction sequence 3 (genes listed for only part of it):
Step 1: Uroporphyrinogen III => Precorrin 2. 2 S-Adenosyl-L-methionine + Uroporphyrinogen III <=> 2 S-Adenosyl-L-homocysteine + Precorrin 2 (R03194, EC 2.1.1.107). Catalysed by uroporphyrin-III C-methyltransferase: cobA (AZL_d03380), cobA (AZL_e03470).
Step 2: Precorrin 2 => Sirohydrochlorin. Precorrin 2 + NAD+ <=> Sirohydrochlorin + NADH + H+ (R03947, EC 1.3.1.76). Catalysed by precorrin-2 dehydrogenase: AZL_009350.
Step 3: Sirohydrochlorin => Cobalt-sirohydrochlorin. Reaction R05807. No gene is listed for this step.
Step 4: Cobalt-sirohydrochlorin => Cobalt-factor III. Cobalt-sirohydrochlorin + S-Adenosyl-L-methionine <=> Cobalt-factor III + S-Adenosyl-L-homocysteine (R05808, EC 2.1.1.151). Catalysed by precorrin-2/cobalt-factor-2 C20-methyltransferase: cobI (AZL_d03310).
Step 5: Cobalt-factor III => Cobalt-precorrin 4. S-Adenosyl-L-methionine + Cobalt-factor III + Reduced acceptor <=> S-Adenosyl-L-homocysteine + Cobalt-precorrin 4 + Acceptor (R11580, EC 2.1.1.272). Catalysed by precorrin-3B C17-methyltransferase / cobalt-factor III methyltransferase: cbiH (AZL_d03320).
Step 6: Cobalt-precorrin 4 => Cobalt-precorrin 5A. Cobalt-precorrin 4 + S-Adenosyl-L-methionine <=> Cobalt-precorrin 5A + S-Adenosyl-L-homocysteine (R05810, EC 2.1.1.271). Catalysed by precorrin-4/cobalt-precorrin-4 C11-methyltransferase: cbiF (AZL_d03360).
Step 7: Cobalt-precorrin 5A => Cobalt-precorrin 5B. Cobalt-precorrin 5A + H2O <=> Cobalt-precorrin 5B + Acetaldehyde (R07772, EC 3.7.1.12). Catalysed by cobalt-precorrin 5A hydrolase: AZL_d03350.
Step 8: Cobalt-precorrin 5B => Cobalt-precorrin 6. Cobalt-precorrin 5B + S-Adenosyl-L-methionine <=> Cobalt-precorrin 6 + S-Adenosyl-L-homocysteine (R07773, EC 2.1.1.195). Catalysed by cobalt-precorrin-5B (C1)-methyltransferase: cbiD (AZL_d03370).
Step 9: Cobalt-precorrin 6 => Cobalt-dihydro-precorrin 6. Cobalt-precorrin 6 + NADH + H+ <=> Cobalt-dihydro-precorrin 6 + NAD+ (R05812, EC 1.3.1.106). Catalysed by precorrin-6A/cobalt-precorrin-6A reductase: cbiJ (AZL_d03330).
Step 10: Cobalt-dihydro-precorrin 6 => Cobalt-precorrin 7. Cobalt-dihydro-precorrin 6 + S-Adenosyl-L-methionine <=> Cobalt-precorrin 7 + S-Adenosyl-L-homocysteine + CO2 (R07774, EC 2.1.1.196). Catalysed by precorrin-6B C5,15-methyltransferase / cobalt-precorrin-6B C5,C15-methyltransferase: cobL (AZL_d03340).
Step 11: Cobalt-precorrin 7 => Cobalt-precorrin 8. Cobalt-precorrin 7 + S-Adenosyl-L-methionine <=> Cobalt-precorrin 8 + S-Adenosyl-L-homocysteine (R07775, EC 2.1.1.289). Catalysed by precorrin-6B C5,15-methyltransferase / cobalt-precorrin-6B C5,C15-methyltransferase: cobL.
Step 12: Cobalt-precorrin 8 <=> Cobyrinate (R05814, EC 5.4.99.60). Catalysed by precorrin-8X/cobalt-precorrin-8 methylmutase: cbiC (AZL_d03300).
Step 13: Cobyrinate => Cob(II)yrinate a,c diamide. Cobyrinate + 2 L-Glutamine + 2 ATP + 2 H2O <=> Cob(II)yrinate a,c diamide + 2 L-Glutamate + 2 ADP + 2 Orthophosphate (R05815, EC 6.3.5.11). Catalysed by cobyrinic acid a,c-diamide synthase: cobB (AZL_d03390).

Reaction sequence 4 (genes listed for only part of it):
Step 1: Uroporphyrinogen III => Precorrin 2. Reaction R03194 (cobA), as in step 1 of reaction sequence 3.
Step 2: Precorrin 2 => Precorrin 3A. S-Adenosyl-L-methionine + Precorrin 2 <=> S-Adenosyl-L-homocysteine + Precorrin 3A + H+ (R03948, EC 2.1.1.130). Catalysed by precorrin-2/cobalt-factor-2 C20-methyltransferase: cobI.
Step 3: Precorrin 3A => Precorrin 3B. Precorrin 3A + Oxygen + NADH + H+ <=> Precorrin 3B + NAD+ + H2O (R05217, EC 1.14.13.83). Catalysed by precorrin-3B synthase: cobG (AZL_d03290).
Step 4: Precorrin 3B => Precorrin 4. S-Adenosyl-L-methionine + Precorrin 3B <=> S-Adenosyl-L-homocysteine + Precorrin 4 (R05180, EC 2.1.1.131). Catalysed by precorrin-3B C17-methyltransferase / cobalt-factor III methyltransferase: cbiH.
Step 5: Precorrin 4 => Precorrin 5. S-Adenosyl-L-methionine + Precorrin 4 <=> S-Adenosyl-L-homocysteine + Precorrin 5 (R05181, EC 2.1.1.133). Catalysed by precorrin-4/cobalt-precorrin-4 C11-methyltransferase: cbiF.
Step 6: Precorrin 5 => Precorrin 6X. Reaction R05219. No gene is listed for this step.
Step 7: Precorrin 6X => Precorrin 6Y. Precorrin 6Y + NADP+ <=> Precorrin 6X + NADPH + H+ (R05150, EC 1.3.1.54). Catalysed by precorrin-6A/cobalt-precorrin-6A reductase: cbiJ.
Step 8: Precorrin 6Y => Precorrin 8X. 2 S-Adenosyl-L-methionine + Precorrin 6Y <=> 2 S-Adenosyl-L-homocysteine + Precorrin 8X + CO2 (R05149, EC 2.1.1.132). Catalysed by precorrin-6B C5,15-methyltransferase / cobalt-precorrin-6B C5,C15-methyltransferase: cobL.
Step 9: Precorrin 8X <=> Hydrogenobyrinate (R05177, EC 5.4.99.61). Catalysed by precorrin-8X/cobalt-precorrin-8 methylmutase: cbiC.
Step 10: Hydrogenobyrinate => Hydrogenobyrinate a,c diamide. Hydrogenobyrinate + 2 L-Glutamine + 2 ATP + 2 H2O <=> Hydrogenobyrinate a,c diamide + 2 Orthophosphate + 2 L-Glutamate + 2 ADP (R05224, EC 6.3.5.9). Catalysed by cobyrinic acid a,c-diamide synthase: cobB.
Step 11: Hydrogenobyrinate a,c diamide => Cob(II)yrinate a,c diamide. Hydrogenobyrinate a,c diamide + Cobalt ion + ATP + H2O <=> Cob(II)yrinate a,c diamide + Orthophosphate + ADP + H+ (R05227, EC 6.6.1.2). Catalysed by cobaltochelatase CobN: cobN (AZL_d03280); cobaltochelatase CobS: cobS (AZL_000760); cobaltochelatase CobT: cobT (AZL_000750).

Further reactions:
  Coproporphyrin III => Fe-coproporphyrin III. Fe-coproporphyrin III + 2 H+ <=> Coproporphyrin III + Fe2+ (R11329, EC 4.99.1.9). Catalysed by protoporphyrin/coproporphyrin ferrochelatase: hemH.
  Glycine => 5-Aminolevulinate. Succinyl-CoA + Glycine <=> 5-Aminolevulinate + CoA + CO2 (R00830, EC 2.3.1.37). Catalysed by 5-aminolevulinate synthase: alaS (AZL_003210).
  Cob(I)yrinate a,c diamide => Adenosyl cobyrinate a,c diamide. Cob(I)yrinate a,c diamide + ATP <=> Adenosyl cobyrinate a,c diamide + Triphosphate (R05220, EC 2.5.1.17). Catalysed by cob(I)alamin adenosyltransferase: AZL_e01610; cob(I)alamin adenosyltransferase: btuR.
  Uroporphyrinogen I => Coproporphyrinogen I. Uroporphyrinogen I <=> Coproporphyrinogen I + 4 CO2 (R04972, EC 4.1.1.37). Catalysed by uroporphyrinogen decarboxylase: hemE.
  Fe2+ => Fe3+. Oxygen + 4 Fe2+ + 4 H+ <=> 4 Fe3+ + 2 H2O (R00078, EC 1.16.3.1). Catalysed by bacterioferritin: bfr (AZL_023850), bfr (AZL_023860).
  Heme => Heme O. Heme + H2O + trans,trans-Farnesyl diphosphate <=> Heme O + Diphosphate (R07411, EC 2.5.1.141). Catalysed by heme o synthase: cyoE (AZL_012300).
  Heme O => Heme A. Heme O + H2O + 2 Acceptor <=> Heme A + 2 Reduced acceptor (R07412, EC 1.17.99.9). Catalysed by heme a synthase: cox15 (AZL_003430).
  Heme => Biliverdin-IX-delta + Fe2+. Heme + 3 Reduced acceptor + 3 Oxygen <=> Biliverdin-IX-delta + CO + Fe2+ + 3 Acceptor + 3 H2O (R11816, EC 1.14.99.58). Catalysed by heme oxygenase (biliverdin-IX-beta and delta-forming): AZL_000630.
  Heme => Biliverdin-IX-beta + Fe2+. Heme + 3 Reduced acceptor + 3 Oxygen <=> Biliverdin-IX-beta + CO + Fe2+ + 3 Acceptor + 3 H2O (R11817, EC 1.14.99.58). Catalysed by heme oxygenase (biliverdin-IX-beta and delta-forming): AZL_000630.
  Cob(I)alamin => Cobamide coenzyme. ATP + Cob(I)alamin <=> Triphosphate + Cobamide coenzyme (R01492, EC 2.5.1.17). Catalysed by cob(I)alamin adenosyltransferase: AZL_e01610; cob(I)alamin adenosyltransferase: btuR.
  Cobinamide => Adenosyl cobinamide. ATP + Cobinamide <=> Triphosphate + Adenosyl cobinamide (R07268, EC 2.5.1.17). Catalysed by cob(I)alamin adenosyltransferase: AZL_e01610; cob(I)alamin adenosyltransferase: btuR.

Compounds on the reference map, across all species:
L-Glutamate; Heme; Glycine; L-Threonine; Cobamide coenzyme; 5-Aminolevulinate; Bilirubin; Biliverdin; Cytochrome c; Cob(II)alamin; Siroheme; Cob(I)alamin; Porphobilinogen; Aquacob(III)alamin; Hydroxymethylbilane; Uroporphyrinogen III; Protoporphyrinogen IX; Hemoglobin; Chlorophyllide; Protoporphyrin; Precorrin 2; Uroporphyrin III; 4,5-Dioxopentanoate; Cyanocobalamin; Protochlorophyllide; L-Glutamyl-tRNA(Glu); Transferrin[Fe(II)]2; Dimethylbenzimidazole; Transferrin[Fe(III)]2; (R)-1-Aminopropan-2-ol; Coproporphyrinogen III; Aminoimidazole ribotide; Magnesium protoporphyrin; (S)-4-Amino-5-oxopentanoate; D-1-Aminopropan-2-ol O-phosphate; Magnesium protoporphyrin monomethyl ester; N1-(5-Phospho-alpha-D-ribosyl)-5,6-dimethylbenzimidazole; Chlorophyll a; Chlorophyll b; Uroporphyrinogen I; Uroporphyrin I; Coproporphyrinogen I; Coproporphyrin I; Coproporphyrin III; Precorrin 3A; Cobyrinate; Cobinamide; alpha-Ribazole; Coenzyme F430; Sirohydrochlorin; Apoferritin; Apotransferrin; Oxyhemoglobin; Myoglobin; Cytochrome a; Catalase; Peroxidase; (3Z)-Phycocyanobilin; Bilirubin beta-diglucuronide; L-Urobilinogen; I-Urobilinogen; D-Urobilinogen; L-Urobilin; Urobilin; D-Urobilin; Pheophytin a; Bacteriopheophytin; (3Z)-Phycoerythrobilin; (3Z)-Phytochromobilin; Precorrin 6Y; Precorrin 6X; Hydrogenobyrinate; Precorrin 3B; Precorrin 4; Precorrin 8X; Precorrin 5; Hydrogenobyrinate a,c diamide; Cob(II)yrinate a,c diamide; Cob(I)yrinate a,c diamide; Adenosyl cobyrinate a,c diamide; Adenosyl cobyrinate hexaamide; Adenosyl cobinamide; Adenosyl cobinamide phosphate; Adenosine-GDP-cobinamide; Bacteriochlorophyll a; Bacteriochlorophyll b; Cobalt-sirohydrochlorin; Cobalt-precorrin 4; Cobalt-precorrin 6; Cobalt-dihydro-precorrin 6; Cobalt-precorrin 8; 15,16-Dihydrobiliverdin; 13(1)-Hydroxy-magnesium-protoporphyrin IX 13-monomethyl ester; 13(1)-Oxo-magnesium-protoporphyrin IX 13-monomethyl ester; Divinylprotochlorophyllide; Divinyl chlorophyllide a; Divinylchlorophyll a; Zn-Bacteriochlorophyll a; L-Threonine O-3-phosphate; Fe2+; Fe3+; Heme A; Heme O; Cobalt-precorrin 5A; Cobalt-precorrin 5B; Cobalt-precorrin 7; 7(1)-Hydroxychlorophyllide a; Chlorophyllide b; Cobalt-factor III; Pheophorbide a; Red chlorophyll catabolite; Pyropheophorbide a; Primary fluorescent chlorophyll catabolite; 7(1)-Hydroxychlorophyll a; 3-Vinylbacteriochlorophyllide a; 3-Hydroxyethylbacteriochlorophyllide a; 3-Hydroxyethylchlorophyllide a; Bacteriochlorophyllide a; Bacteriochlorophyllide b; 8-Ethyl-12-methyl-3-vinylbacteriochlorophyllide d; Bacteriochlorophyllide d; Bacteriochlorophyllide c; Bacteriochlorophyll d; Bacteriochlorophyll c; Ferritin; 5-Oxo-delta-bilirubin; Geranylgeranyl bacteriochlorophyllide a; Fe-coproporphyrin III; 8,12-Diethyl-3-vinylbacteriochlorophyllide d; 12-Ethyl-8-propyl-3-vinylbacteriochlorophyllide d; 12-Ethyl-8-isobutyl-3-vinylbacteriochlorophyllide d; 8-Ethyl-12-methylbacteriochlorophyllide d; 8,12-Diethylbacteriochlorophyllide d; 12-Ethyl-8-propylbacteriochlorophyllide d; 12-Ethyl-8-isobutylbacteriochlorophyllide d; Geranylgeranyl bacteriochlorophyllide b; Nickel-sirohydrochlorin; Nickel-sirohydrochlorin a,c-diamide; 15,17(3)-Seco-F430-17(3)-acid; Bacteriochlorophyllide e; Biliverdin-IX-delta; Biliverdin-IX-beta; 5-Hydroxybenzimidazole; 12,18-Didecarboxysiroheme; Dihydro-heme d1; Heme d1; 5-Methoxybenzimidazole; 5-Methoxy-6-methylbenzimidazole

This pathway is Porphyrin metabolism - Azospirillum sp. B510.
KEGG pathway azl00860
Class: Metabolism > Metabolism of cofactors and vitamins

Porphyrins are a group of chemical compounds with the backbone ring structure consisting of four linked pyrrole units. Metal complexes of porphyrins, as well as those of corrinoids with the one-carbon shorter ring structure, play important biological roles. They include iron-containing heme, magnesium-containing chlorophyll, nickel-containing coenzyme F430 and cobalt-containing cobamide (such as vitamin B12 coenzyme) as shown in this map.

Modules complete in this genome:
  Heme biosynthesis, plants and bacteria, glutamate => heme (M00121)
  Cobalamin biosynthesis, cobyrinate a,c-diamide => cobalamin (M00122)

Related pathways:
  Purine metabolism; Alanine, aspartate and glutamate metabolism; Glycine, serine and threonine metabolism; Riboflavin metabolism
